A KEGG organism pathway
Organism: Xanthomonas oryzae pv. oryzae KACC 10331 (Prokaryotes > Bacteria > other Gammaproteobacteria > Xanthomonas)
Genes are placed on KEGG's reference pathway by orthology. The organism may not use every step.

Genes:
tolC (XOO0927): TolC protein [K12340]
PulD (XOO0094): Type II secretory pathway, component PulD [K03219]
hrpB3 (XOO0088): HrpB3 [K03222]
hrcR (XOO0081): hrpD2 [K03226]
EscS (XOO0080): Type III secretory pathway, component EscS [K03227]
hrpB8 (XOO0093): HrpB8 [K03228]
hrcU (XOO0085): HrcU [K03229]
hrcV (XOO0084): HrcV protein [K03230]
hrcN (XOO0091): HrcN protein [K03224; EC 7.4.2.8]
FliN (XOO0082): Flagellar motor switch/type III secretory pathway protein [K03225]
hrpB5 (XOO0090): HrpB5 [K03223]
xpsD (XOO0857): general secretion pathway protein D [K02453]
xpsF (XOO0848): general secretion pathway protein F [K02455]
xpsG (XOO0849): general secretion pathway protein G [K02456]
xpsH (XOO0850): general secretion pathway protein H [K02457]
xpsI (XOO0851): general secretion pathway protein I [K02458]
xpsJ (XOO0852): general secretion pathway protein J [K02459]
xpsK (XOO0853): general secretion pathway protein K [K02460]
xpsL (XOO0854): general secretion pathway protein L [K02461]
xpsM (XOO0855): general secretion pathway protein M [K02462]
xpsE (XOO0847): general secretion pathway protein E [K02454; EC 7.4.2.8]
gspE (XOO4400): general secretory pathway related protein [K02454; EC 7.4.2.8]
secD (XOO2482): protein-export membrane protein [K03072]
secF (XOO2481): protein-export membrane protein [K03074]
secE (XOO3598): translocase SecE [K03073]
secG (XOO3237): protein-export membrane protein [K03075]
secY (XOO3562): preprotein translocase SecY subunit [K03076]
yajC (XOO2483): preprotein translocase YajC subunit [K03210]
YidC (XOO4636): Preprotein translocase subunit YidC [K03217]
secA (XOO3818): preprotein translocase SecA subunit [K03070; EC 7.4.2.8]
ftsY (XOO3143): cell division protein [K03110]
secB (XOO4197): protein-export protein [K03071]
ffh (XOO1321): signal recognition particle protein [K03106; EC 3.6.5.4]
tatA (XOO4408): sec-independent protein translocase [K03116]
tatB (XOO4407): sec-independent protein translocase [K03117]
tatC (XOO4406): sec-independent protein translocase [K03118]
traF (XOO0603): TraF protein [K03200]
traH (XOO0605): TraH protein [K03201]
vrgS (XOO1634): conserved hypothetical protein [K11904]
VgrG (XOO3964): hypothetical protein [K11904]
VgrG (XOO3966): hypothetical protein [K11904]
VgrG (XOO3043): hypothetical protein [K11904]
VgrG (XOO0222): Vgr-related protein [K11904]
VgrG (XOO1047): Vgr-related protein [K11904]
XOO3488: uncharacterized protein conserved in bacteria [K11904]
VgrG (XOO3490): hypothetical protein [K11904]
VgrG (XOO3495): hypothetical protein [K11904]
XOO3496: uncharacterized protein conserved in bacteria [K11904]
VgrG (XOO3503): VGR-related protein [K11904]
XOO3471: unknown protein [K11904]
XOO3473: uncharacterized protein conserved in bacteria [K11904]
VgrG (XOO3474): hypothetical protein [K11904]
VgrG (XOO3486): hypothetical protein [K11904]
VgrG (XOO2818): hypothetical protein [K11904]
hcp (XOO3479): conserved hypothetical protein [K11903]
Hcp (XOO3050): Hemolysin-coregulated protein (uncharacterized) [K11903]
XOO3483: putative transmembrane protein [K11906]
IcmF (XOO3517): hypothetical protein [K11891]
IcmF (XOO3038): hypothetical protein [K11891]
XOO3039: conserved hypothetical protein [K11892]
XOO3485: uncharacterized protein conserved in bacteria [K11892]
XOO3494: uncharacterized protein conserved in bacteria [K11892]
clpB (XOO3045): ClpB [K11907]
clpB (XOO3475): ClpB [K11907]

This pathway is Bacterial secretion system - Xanthomonas oryzae pv. oryzae KACC 10331.
KEGG pathway xoo03070
Class: Environmental Information Processing > Membrane transport

Gram-negative bacteria secrete a wide range of proteins whose functions include biogenesis of organelles, such as pilli and flagella, nutrient acquisition, virulence, and efflux of drugs and other toxins. Six distinct secretion systems have been shown to mediate protein export through the inner and outer membranes of Gram-negative bacteria. These pathways are highly conserved throughout the Gram-negative bacterial species. In Gram-positive bacteria, secreted proteins are commonly translocated across the single membrane by the Sec pathway or the two-arginine (Tat) pathway.
